Teichoic and lipoteichoic acids biosynthesis|Rhamnose containing glycans in an organism or community that the file does not name
Subsystem of AAA044N04Balanced (celawson87/reverseEcology), a genome-scale metabolic model of an organism or community that the file does not name. It holds 3 reactions and 2 genes.

1. Teichoic acid (glucose substituted) export, EC 3.6.3.40
   Peptidoglycan polymer (n-1 subunits) + Prenol-45n teichoic acid-glucose substituted <=> Undecaprenylphosphate + glycerol teichoic acid (n=45), linked, glucose substituted  (cytoplasm)
   Genes: (kb|g.236173.CDS.703 or kb|g.236173.CDS.879) and unknown gene

2. Teichoic acid (unsubstituted) export, EC 3.6.3.40
   Peptidoglycan polymer (n-1 subunits) + Prenol-45n teichoic acid <=> Undecaprenylphosphate + glycerol teichoic acid (n=45), linked, unsubstituted  (cytoplasm)
   Genes: (kb|g.236173.CDS.703 or kb|g.236173.CDS.879) and unknown gene

3. Teichoic acid (D-alanine substituted) export, EC 3.6.3.40
   Peptidoglycan polymer (n-1 subunits) + Prenol-45n teichoic acid-alanine substituted <=> Undecaprenylphosphate + glycerol teichoic acid (n=45), linked, D-ala substituted  (cytoplasm)
   Genes: (kb|g.236173.CDS.703 or kb|g.236173.CDS.879) and unknown gene

Genes: kb|g.236173.CDS.703, kb|g.236173.CDS.879